One subsystem of 964.22 (emmamglass/ProbioticsAndWomensHealth), a genome-scale metabolic model of Herbaspirillum seropedicae: 14 reactions and 25 genes.
The model file names no subsystems; reactions are grouped by the subsystem or pathway that their identifiers have in BiGG, VMH, KEGG or MetaCyc, so a group may be only a fragment of its pathway.
Gene identifiers with a prefix, such as bxe:Bxe_A0172, appear to be sequence matches in KEGG and can belong to other species.

1. Imidazole acetaldehyde:NAD+ oxidoreductase, EC 1.2.1.3
   Imidazole acetaldehyde + H2O + NAD <-> 4-Imidazoleacetate + NADH + 2 H+  (cytosol)
   Genes: bxe:Bxe_A0172 or rop:ROP_pROB01-04030 or hse:Hsero_1022 or hse:Hsero_1138 or hse:Hsero_2254 or sld:T261_0279

2. Phosphoribosyladenosine Triphosphate:Pyrophosphate Phosphoribosyltransferase, EC 2.4.2.17
   ATP + PRPP -> Phosphoribosyl-ATP + PPi + H+  (cytosol)
   Genes: hse:Hsero_2944 or hse:Hsero_4070

3. Phosphoribosyl-Atp Pyrophosphatase, EC 3.6.1.31
   H2O + Phosphoribosyl-ATP -> PPi + 2 H+ + Phosphoribosyl-AMP  (cytosol)
   Genes: hhf:E2K99_21175 or vff:VITFI_CDS0187

4. 1-(5-phospho-D-ribosyl)-AMP 1,6-hydrolase, EC 3.5.4.19
   Phosphoribosyl-AMP + H2O <-> phosphoribosylformiminoaicar-phosphate  (cytosol)
   Genes: hse:Hsero_4062 or vff:VITFI_CDS0187

5. 1-(5-Phosphoribosyl)-5-[(5-Phosphoribosylamino)Methylideneamino]Imidazole-4-Carboxamide Ketol-Isomerase, EC 5.3.1.16
   phosphoribosylformiminoaicar-phosphate <-> phosphoribulosylformimino-AICAR-phosphate  (cytosol)
   Genes: hse:Hsero_4064

6. GLUTAMIDOTRANS-RXN, EC 2.4.2.-, 4.1.3.-, 4.3.2.10
   phosphoribulosylformimino-AICAR-phosphate + L-Glutamine -> D-erythro-imidazol-glycerol-phosphate + AICAR + L-Glutamate + H+  (cytosol)
   Genes: hse:Hsero_4063 or hse:Hsero_4065 or rsy:RSUY_05230

7. 5-Amino-2-oxopentanoate:2-oxoglutarate aminotransferase, EC 2.6.1.9
   L-Glutamate + imidazole acetol-phosphate <-> L-histidinol-phosphate + 2-Oxoglutarate  (cytosol)
   Genes: hse:Hsero_4701 or hse:Hsero_4067

8. D-erythro-1-(Imidazol-4-yl)glycerol 3-phosphate hydro-lyase, EC 4.2.1.19
   D-erythro-imidazol-glycerol-phosphate -> imidazole acetol-phosphate + H2O  (cytosol)
   Genes: hse:Hsero_4066

9. Histidinol dehydrogenase, EC 1.1.1.23
   L-Histidinol + NAD <-> NADH + H+ + L-Histidinal  (cytosol)
   Genes: hse:Hsero_4069

10. Histidinal dehydrogenase, EC 1.1.1.23
   L-Histidinal + H2O + NAD <-> NADH + 2 H+ + L-Histidine  (cytosol)
   Genes: hse:Hsero_4069

11. L-Histidine Ammonia-Lyase (Urocanate-Forming), EC 4.3.1.3
   L-Histidine -> Urocanate + NH3  (cytosol)
   Genes: hse:Hsero_3709 or hse:Hsero_4539

12. S-adenosyl-L-methionine:L-histidine Nalpha-methyltransferase, EC 2.1.1.44
   3 S-Adenosyl-L-methionine + L-Histidine <-> Hercynine + 3 S-Adenosyl-homocysteine + 3 H+  (cytosol)
   Genes: scl:sce7073 or cpau:EHF44_10300

13. 4-imidazolone-5-propanoate amidohydrolase, EC 3.5.2.7
   4-Imidazolone-5-propanoate + H2O -> N-Formimino-L-glutamate  (cytosol)
   Genes: tum:CBW65_19000

14. N-Formimino-L-glutamate iminohydrolase, EC 3.5.3.13
   N-Formimino-L-glutamate + H2O <-> N-Formyl-L-glutamate + NH3  (cytosol)
   Genes: hse:Hsero_2289

Genes: bxe:Bxe_A0172, rop:ROP_pROB01-04030, hse:Hsero_1022, hse:Hsero_1138, hse:Hsero_2254, sld:T261_0279, hse:Hsero_4063, hse:Hsero_4065, rsy:RSUY_05230, hse:Hsero_4062, vff:VITFI_CDS0187, hse:Hsero_3709, hse:Hsero_4539, hse:Hsero_2944, hse:Hsero_4070, scl:sce7073, cpau:EHF44_10300, hhf:E2K99_21175, hse:Hsero_4064, hse:Hsero_4066, hse:Hsero_2289, hse:Hsero_4069, hse:Hsero_4701, hse:Hsero_4067, tum:CBW65_19000

Subsystem: Histidine metabolism